Butirosin and neomycin biosynthesis in Bacillus clausii (strain KSM-K16)
Subsystem of Path2Models BMID000000140784, a genome-scale metabolic model of Bacillus clausii (strain KSM-K16). It holds 3 reactions and 6 genes.
The model assigns no subsystems; reactions are grouped by the KEGG pathway of their KEGG reaction, so a group may be only a fragment of its pathway. Arrows are two-way because the pipeline did not curate directions.

1. ATP:D-glucose 6-phosphotransferase, EC 2.7.1.1, 2.7.1.2
   H(+) + beta-D-glucose 6-phosphate(2-) + ADP <=> ATP + D-glucopyranose  (intracellular)
   Genes: ABC1731

2. FMNH2:NADP+ oxidoreductase, EC 1.5.1.-, 1.5.1.29, 1.5.1.38, 1.5.1.39
   2 H(+) + flavin mononucleotide + NADPH <=> FMNH2 + NADP(+)  (intracellular)
   Genes: ABC0597 or ABC3399 or MetaCyc_GHMP_628_MONOMER or MetaCyc_GHMP_1554_MONOMER or MetaCyc_GHMP_3481_MONOMER

3. FMNH2:NAD+ oxidoreductase, EC 1.5.1.-, 1.5.1.29, 1.5.1.39, 1.5.1.41, 1.5.1.42
   2 H(+) + NADH(2-) + flavin mononucleotide <=> FMNH2 + NAD(+)  (intracellular)
   Genes: ABC0597 or ABC3399

Genes: ABC1731, ABC0597, ABC3399, MetaCyc_GHMP_628_MONOMER, MetaCyc_GHMP_1554_MONOMER, MetaCyc_GHMP_3481_MONOMER